One subsystem of Path2Models BMID000000142807, a genome-scale metabolic model of Lactobacillus brevis KB290: 3 reactions and 4 genes.
The model assigns no subsystems; reactions are grouped by the KEGG pathway of their KEGG reaction, so a group may be only a fragment of its pathway. Arrows are two-way because the pipeline did not curate directions.

1. trans-3-Chloro-2-propene-1-ol:NAD+ oxidoreductase, EC 1.1.1.1
   H(+) + NADH(2-) + trans-3-Chloroallyl aldehyde <=> 3-chloroprop-2-en-1-ol + NAD(+)  (intracellular)
   Genes: LVISKB_0118 or LVISKB_0260 or LVISKB_0951

2. cis-3-chloro-2-propene-1-ol:NAD+ oxidoreductase, EC 1.1.1.1
   H(+) + NADH(2-) + cis-3-Chloroallyl aldehyde <=> cis-3-chloroprop-2-en-1-ol + NAD(+)  (intracellular)
   Genes: LVISKB_0118 or LVISKB_0260 or LVISKB_0951

3. Chloroacetic acid halidohydrolase, EC 3.8.1.10, 3.8.1.2, 3.8.1.3, 3.8.1.9
   H(+) + glycolate + Cl(-) <=> chloroacetate + H2O  (intracellular)
   Genes: LVISKB_2255

Subsystem: Chloroalkane and chloroalkene degradation